Cardiolipin Biosynthesis CL(20:2(11Z,14Z)/16:1(9Z)/22:6(4Z,7Z,10Z,13Z,16Z,19Z)/14:0) (PW237927)

Organism: Homo sapiens
Category: Metabolic

Summary:
Cardiolipin (CL) is an important component of the inner mitochondrial membrane where it constitutes about 20% of the total lipid composition. It is essential for the optimal function of numerous enzymes that are involved in mitochondrial energy metabolism (Wikipedia). Cardiolipin biosynthesis occurs mainly in the mitochondria, but there also exists an alternative synthesis route for CDP-diacylglycerol that takes place in the endoplasmic reticulum. This second route may supplement this pathway. All membrane-localized enzymes are coloured dark green in the image. First, dihydroxyacetone phosphate (or glycerone phosphate) from glycolysis is used by the cytosolic enzyme glycerol-3-phosphate dehydrogenase [NAD(+)] to synthesize sn-glycerol 3-phosphate. Second, the mitochondrial outer membrane enzyme glycerol-3-phosphate acyltransferase esterifies an acyl-group to the sn-1 position of sn-glycerol 3-phosphate to form 1-acyl-sn-glycerol 3-phosphate (lysophosphatidic acid or LPA). Third, the enzyme 1-acyl-sn-glycerol-3-phosphate acyltransferase converts LPA into phosphatidic acid (PA or 1,2-diacyl-sn-glycerol 3-phosphate) by esterifying an acyl-group to the sn-2 position of the glycerol backbone. PA is then transferred to the inner mitochondrial membrane to continue cardiolipin synthesis. Fourth, magnesium-dependent phosphatidate cytidylyltransferase catalyzes the conversion of PA into CDP-diacylglycerol. Fifth, CDP-diacylglycerol--glycerol-3-phosphate 3-phosphatidyltransferase synthesizes phosphatidylglycerophosphate (PGP). Sixth, phosphatidylglycerophosphatase and protein-tyrosine phosphatase dephosphorylates PGP to form phosphatidylglycerol (PG). Last, cardiolipin synthase catalyzes the synthesis of cardiolipin by transferring a phosphatidyl group from a second CDP-diacylglycerol to PG. It requires a divalent metal cation cofactor.

Proteins:
Glycerol-3-phosphate dehydrogenase [NAD(+)], cytoplasmic (GPD1, P21695); 1-Acyl-sn-glycerol-3-phosphate acyltransferase epsilon (AGPAT5, Q9NUQ2); Phosphatidate cytidylyltransferase 2 (CDS2, O95674); CDP-diacylglycerol--glycerol-3-phosphate 3-phosphatidyltransferase, mitochondrial (PGS1, Q32NB8); Phosphatidylglycerophosphatase and protein-tyrosine phosphatase 1 (PTPMT1, Q8WUK0); Cardiolipin synthase (CRLS1, Q9UJA2); Glycerol-3-phosphate acyltransferase

Genes in the diagram:
GPAM

Metabolites:
Coenzyme A; Cytidine monophosphate; Cytidine triphosphate; Dihydroxyacetone phosphate; Eicosadienoyl-CoA; Glycerol 3-phosphate; Hydrogen Ion; LysoPA(20:2(11Z,14Z)/0:0); NAD; NADH; PA(20:2(11Z,14Z)/16:1(9Z)); Palmitoleyl-CoA; PG(16:0/16:0); Phosphate; Pyrophosphate; Water

Reactions among these elements:
1. Dihydroxyacetone phosphate + NADH => Glycerol 3-phosphate + NAD; enzyme: Glycerol-3-phosphate dehydrogenase [NAD(+)], cytoplasmic (GPD1)
2. Eicosadienoyl-CoA + Glycerol 3-phosphate => Coenzyme A + LysoPA(20:2(11Z,14Z)/0:0); enzyme: Glycerol-3-phosphate acyltransferase (GPAM)

References:
PMID 16678169, PMID 21173190, PMID 22409430, PMID 18238778, PMID 16460752